One subsystem of 1747.94 (emmamglass/Bacterial_Pathogens_GENRE_Database), a genome-scale metabolic model of Cutibacterium acnes: 3 reactions and 1 gene.
The model file names no subsystems; reactions are grouped by the subsystem or pathway that their identifiers have in BiGG, VMH, KEGG or MetaCyc, so a group may be only a fragment of its pathway.
The model names genes by KEGG entries, such as cdo:CDOO_09020. These are probably homologs, not this organism's own genes.

1. rxn07686, EC 1.3.3.6
   OPC4-CoA + FAD ⇌ trans-2-Enoyl-OPC4-CoA + FADH2  (cytosol)
   Genes: cdo:CDOO_09020

2. rxn07678, EC 1.3.3.6
   OPC8-CoA + FAD ⇌ trans-2-Enoyl-OPC8-CoA + FADH2  (cytosol)
   Genes: cdo:CDOO_09020

3. rxn07682, EC 1.3.3.6
   OPC6-CoA + FAD ⇌ trans-2-Enoyl-OPC6-CoA + FADH2  (cytosol)
   Genes: cdo:CDOO_09020

Subsystem: alpha-Linolenic acid metabolism